Glyoxylate and dicarboxylate metabolism in Staphylococcus aureus M0536
Subsystem of AGORA2 Staphylococcus aureus M0536, a genome-scale metabolic model of Staphylococcus aureus M0536, version 2.01. It holds 7 reactions and 9 genes.

- Formate + NAD+ → CO2 + NADH in the cytosol. Formate Dehydrogenase (EC 1.2.1.2), encoded by U1Q_RS15245 or U1Q_RS04670 or U1Q_RS15105.
- CO2 + glycolaldehyde → H+ + 3-hydroxypyruvate in the cytosol. Glycoaldehyde:CO2 ligase (EC 4.1.1.40), no gene assigned.
- Oxidized ferredoxin + 2 L-glutamate ⇌ 2-Oxoglutarate + Reduced ferredoxin + L-glutamine in the cytosol. glu-L[c]:ferredoxin oxidoreductase (transaminating) (EC 1.4.7.1), encoded by U1Q_RS15980.
- glyoxylate + H2O + NAD+ → 2 H+ + NADH + oxalate(2-) in the cytosol. Glyoxylate Oxidase, encoded by U1Q_RS14330 or U1Q_RS13425.
- glyoxylate + H+ + NADH → glycolate + NAD+ in the cytosol. Glycolate dehydrogenase (NAD) (EC 1.1.1.26), encoded by (U1Q_RS08095 or U1Q_RS15220) and (U1Q_RS15220 or U1Q_RS08095).
- glyoxylate + H+ + NADPH → glycolate + NADP+ in the cytosol. Glycolate Dehydrogenase (NADP) (EC 1.1.1.79), encoded by (U1Q_RS08095 or U1Q_RS15220) and (U1Q_RS08095 or U1Q_RS15220).
- 2-phosphonatoglycolate(3-) + H2O → glycolate + phosphate in the cytosol. Phosphoglycolate Phosphatase (EC 3.1.3.18), encoded by U1Q_RS15300.

Genes: U1Q_RS15245, U1Q_RS04670, U1Q_RS15105, U1Q_RS15980, U1Q_RS14330, U1Q_RS13425, U1Q_RS08095, U1Q_RS15220, U1Q_RS15300